# Cardiolipin Biosynthesis CL(16:1(9Z)/20:5(5Z,8Z,11Z,14Z,17Z)/14:0/16:1(9Z)) (SMP0285475)

Organism: Mus musculus
Category: Metabolite Pathway / Metabolic

## Reactions among these elements
1. Dihydroxyacetone phosphate + NADH => Glycerol 3-phosphate + NAD; catalysed by Glycerol-3-phosphate dehydrogenase [NAD(+)], cytoplasmic (Gpd1)
2. CDP-DG(16:1(9Z)/20:5(5Z,8Z,11Z,14Z,17Z)) + Glycerol 3-phosphate => PGP(16:1(9Z)/20:5(5Z,8Z,11Z,14Z,17Z)) + Cytidine monophosphate; catalysed by CDP-diacylglycerol--glycerol-3-phosphate 3-phosphatidyltransferase, mitochondrial
3. LysoPA(16:1(9Z)/0:0) + Eicosapentaenoyl-CoA => Coenzyme A + PA(16:1(9Z)/20:5(5Z,8Z,11Z,14Z,17Z)); catalysed by 1-Acyl-sn-glycerol-3-phosphate acyltransferase epsilon

## Proteins
Glycerol-3-phosphate dehydrogenase [NAD(+)], cytoplasmic (Gpd1, P13707); Glycerol-3-phosphate dehydrogenase [NAD(+)], cytoplasmic (Gpd1, Q5DTS5); 1-Acyl-sn-glycerol-3-phosphate acyltransferase epsilon (Agpat5, Q9D1E8); 1-acyl-sn-glycerol-3-phosphate acyltransferase epsilon (Agpat5, Q8CGN6); Phosphatidate cytidylyltransferase 2 (Cds2, Q99L43); Phosphatidate cytidylyltransferase 2 (Cds2, Q6NSU1); CDP-diacylglycerol--glycerol-3-phosphate 3-phosphatidyltransferase, mitochondrial (Pgs1, Q8BHF7); CDP-diacylglycerol--glycerol-3-phosphate 3-phosphatidyltransferase, mitochondrial (Pgs1, Q8R4R7); Phosphatidylglycerophosphatase and protein-tyrosine phosphatase 1 (Ptpmt1, Q66GT5); Phosphatidylglycerophosphatase and protein-tyrosine phosphatase 1 (Ptpmt1, Q9D622); Glycerol-3-phosphate acyltransferase; Cardiolipin synthase

## Genes in the diagram
Gpam, Crls1

## Metabolites
CDP-DG(14:0/16:1(9Z)); CDP-DG(16:1(9Z)/20:5(5Z,8Z,11Z,14Z,17Z)); Coenzyme A; Cytidine monophosphate; Cytidine triphosphate; Dihydroxyacetone phosphate; Eicosapentaenoyl-CoA; Glycerol 3-phosphate; Hydrogen Ion; LysoPA(16:1(9Z)/0:0); NAD; NADH; PA(16:1(9Z)/20:5(5Z,8Z,11Z,14Z,17Z)); PG(16:0/16:0); PGP(16:1(9Z)/20:5(5Z,8Z,11Z,14Z,17Z)); Phosphate; Pyrophosphate; Water

## Summary
Cardiolipin (CL) is an important component of the inner mitochondrial membrane where it constitutes about 20% of the total lipid composition. It is essential for the optimal function of numerous enzymes that are involved in mitochondrial energy metabolism (Wikipedia). Cardiolipin biosynthesis occurs mainly in the mitochondria, but there also exists an alternative synthesis route for CDP-diacylglycerol that takes place in the endoplasmic reticulum. This second route may supplement this pathway. All membrane-localized enzymes are coloured dark green in the image. First, dihydroxyacetone phosphate (or glycerone phosphate) from glycolysis is used by the cytosolic enzyme glycerol-3-phosphate dehydrogenase [NAD(+)] to synthesize sn-glycerol 3-phosphate. Second, the mitochondrial outer membrane enzyme glycerol-3-phosphate acyltransferase esterifies an acyl-group to the sn-1 position of sn-glycerol 3-phosphate to form 1-acyl-sn-glycerol 3-phosphate (lysophosphatidic acid or LPA). Third, the enzyme 1-acyl-sn-glycerol-3-phosphate acyltransferase converts LPA into phosphatidic acid (PA or 1,2-diacyl-sn-glycerol 3-phosphate) by esterifying an acyl-group to the sn-2 position of the glycerol backbone. PA is then transferred to the inner mitochondrial membrane to continue cardiolipin synthesis. Fourth, magnesium-dependent phosphatidate cytidylyltransferase catalyzes the conversion of PA into CDP-diacylglycerol. Fifth, CDP-diacylglycerol--glycerol-3-phosphate 3-phosphatidyltransferase synthesizes phosphatidylglycerophosphate (PGP). Sixth, phosphatidylglycerophosphatase and protein-tyrosine phosphatase dephosphorylates PGP to form phosphatidylglycerol (PG). Last, cardiolipin synthase catalyzes the synthesis of cardiolipin by transferring a phosphatidyl group from a second CDP-diacylglycerol to PG. It requires a divalent metal cation cofactor.

## References
PMID 3027100, PMID 3755721, PMID 3015943, PMID 1721057, PMID 16682971, PMID 16141072